AGORA 1.03 Escherichia sp. 1_1_43: Arginine and proline metabolism
Organism: Escherichia sp. 1_1_43
13 reactions and 13 genes.

- 5-Deoxyadenosine + H2O => 5-deoxyribose + Adenine in the cytosol. 5-deoxyadenosine nuclosidase, no gene assigned.
- N(2)-acetyl-L-ornithine + Carbamoyl phosphate => N-Acetyl-L-citrulline + phosphate in the cytosol. N-acetylornithine carbamoyltransferase, encoded by 457400.3.peg.538.
- N(2)-acetyl-L-ornithine + 2-Oxoglutarate <=> 2-acetamido-5-oxopentanoate + L-glutamate(1-) in the cytosol. acetylornithine transaminase (EC 2.6.1.11), encoded by 457400.3.peg.1402 or 457400.3.peg.644.
- N(2)-acetyl-L-ornithine + L-glutamate(1-) <=> N-acetyl-L-glutamate(2-) + Ornithine in the cytosol. ornithine transacetylase (EC 2.3.1.35), encoded by 457400.3.peg.2065.
- N-acetyl-L-glutamate(2-) + ATP => N-acetyl-L-gamma-glutamyl phosphate(3-) + ADP in the cytosol. acetylglutamate kinase (EC 2.7.2.8), encoded by 457400.3.peg.2067.
- S-Adenosyl-L-methionine + H+ <=> S-Adenosylmethioninamine + CO2 in the cytosol. Adenosylmethionine decarboxylase, encoded by 457400.3.peg.200.
- L-argininium(1+) + H+ => agmatinium(2+) + CO2 in the cytosol. arginine decarboxylase (EC 4.1.1.19), encoded by 457400.3.peg.1284 or 457400.3.peg.399.
- agmatinium(2+) + H2O => Putrescine + Urea in the cytosol. agmatinase (EC 3.5.3.11), encoded by 457400.3.peg.1283.
- 2-Oxoglutarate + Putrescine => 4-Aminobutanal + L-glutamate(1-) in the cytosol. Putrescine Transaminase (EC 2.6.1.29, 2.6.1.82), encoded by 457400.3.peg.1029.
- 2-Oxoglutarate + erythro-4-hydroxy-L-glutamate(1-) => 4-hydroxy-2-oxoglutarate(2-) + L-glutamate(1-) in the cytosol. L-Erythro-4-Hydroxyglutamate:2-Oxoglutarate Aminotransferase (EC 2.6.1.23), encoded by 457400.3.peg.566.
- 5-Methylthioadenosine + H2O => 5-Methylthio-D-ribose + Adenine in the cytosol. methylthioadenosine nucleosidase (EC 3.2.2.16, 3.2.2.9), encoded by 457400.3.peg.242.
- Glutathionylspermidine + H2O => Reduced glutathione + Spermidine in the cytosol. Glutathionylspermidine amidase (EC 3.5.1.-, 3.5.1.78), encoded by 457400.3.peg.948.
- ATP + Reduced glutathione + Spermidine => ADP + Glutathionylspermidine + H+ + phosphate in the cytosol. Glutathionylspermidine synthetase (EC 6.3.1.8, 6.3.1.9), encoded by 457400.3.peg.948.

Genes: 457400.3.peg.2067, 457400.3.peg.538, 457400.3.peg.1402, 457400.3.peg.644, 457400.3.peg.200, 457400.3.peg.1283, 457400.3.peg.1284, 457400.3.peg.399, 457400.3.peg.566, 457400.3.peg.948, 457400.3.peg.242, 457400.3.peg.2065, 457400.3.peg.1029